lane121s003954_shovill (franciscozorrilla/soil_auxo): Glycerolipid metabolism
Organism: an organism or community that the file does not name
3 reactions and 4 genes.
The model file names no subsystems; reactions are grouped by the subsystem or pathway that their identifiers have in BiGG, VMH, KEGG or MetaCyc, so a group may be only a fragment of its pathway.

reaction | equation | compartment | EC | gene rule | PMID
Alcohol dehydrogenase  glycerol  NADP | D-Glyceraldehyde + H+ + Nicotinamide adenine dinucleotide phosphate - reduced <=> Glycerol + Nicotinamide adenine dinucleotide phosphate | cytosol | 1.1.1.2, 1.1.1.21, 1.1.1.372, 1.1.1.72 | contig00010_126 or contig00016_58 | -
Dihydroxyacetone kinase | ATP + Dihydroxyacetone => ADP + Dihydroxyacetone phosphate + H+ | cytosol | 2.7.1.29 | contig00025_64 | -
D-Glyceraldehyde dehydrogenase | D-Glyceraldehyde + H2O + Nicotinamide adenine dinucleotide => (R)-Glycerate + 2 H+ + Nicotinamide adenine dinucleotide - reduced | cytosol | 1.2.1.3 | contig00020_13 | -